One subsystem of Generated by homology with MetaCyc database (JunGeng/Microbiota-D3), a genome-scale metabolic model of Parasutterella excrementihominis YIT 11859: 3 reactions and 3 genes.

- GTP + IMP + L-aspartate -> adenylo-succinate + GDP + 2 H+ + phosphate in the system. adenylosuccinate synthetase;adenylosuccinate synthase (EC 6.3.4.4), encoded by HMPREF9439_RS04505 [WP_008811562.1].
- adenylo-succinate <-> AMP + fumarate in the system. adenylosuccinate lyase (EC 4.3.2.2), encoded by purB [WP_008810918.1] or purB [WP_008863506.1].
- AMP + ATP <-> 2 ADP in the system. adenylate kinase;AMP kinase (EC 2.7.4.3), encoded by adk [WP_008864831.1].

Genes: purB, HMPREF9439_RS04505, adk

Subsystem: adenosine ribonucleotides de novo biosynthesis